Organism: Stenotrophomonas maltophilia D457
Category: Metabolite Pathway / Metabolic
Propagated by homology from SMP0001769

## Description
Phospholipids are membrane components in E. coli. The major phospholipids of E. coli are phosphatidylethanolamine, phosphatidylglycerol, and cardiolipin. All phospholipids contain sn-glycerol-3-phosphate esterified with fatty acids at the sn-1 and sn-2 positions. The reaction starts from a glycerone phosphate (dihydroxyacetone phosphate) produced in glycolysis. The glycerone phosphate is transformed into an sn-glycerol 3-phosphate (glycerol 3 phosphate) by NADPH-driven glycerol-3-phosphate dehydrogenase. sn-Glycerol 3-phosphate is transformed to a 1-acyl-sn-glycerol 3-phosphate (lysophosphatidic acid). This can be achieved by an sn-glycerol-3-phosphate acyltransferase that interacts either with a long-chain acyl-CoA or with an acyl-[acp]. The 1-acyl-sn-glycerol 3-phosphate is transformed into a 1,2-diacyl-sn-glycerol 3-phosphate (phosphatidic acid) through a 1-acylglycerol-3-phosphate O-acyltransferase. This compound is then converted into a CPD-diacylglycerol through a CTP phosphatidate cytididyltransferase. CPD-diacylglycerol can be transformed either into an L-1-phosphatidylserine or an L-1-phosphatidylglycerol-phosphate through a phosphatidylserine synthase or a phosphatidylglycerophosphate synthase, respectively. The L-1-phosphatidylserine transforms into L-1-phosphatidylethanolamine through a phosphatidylserine decarboxylase. On the other hand, L-1-phosphatidylglycerol-phosphate gets transformed into an L-1-phosphatidyl-glycerol through a phosphatidylglycerophosphatase. These 2 products combine to produce a cardiolipin and an ethanolamine. The L-1 phosphatidyl-glycerol can also interact with cardiolipin synthase resulting in a glycerol and a cardiolipin.

Pathway: Phospholipid Biosynthesis CL(10:0/18:0/10:0/18:0) (SMP0561083)